Lysine biosynthesis in an organism or community that the file does not name
Subsystem of S91_minglc_871_04-11-2021 (andreas-wagner-uzh/community-assembly-2022), a genome-scale metabolic model of an organism or community that the file does not name. It holds 3 reactions.
The model file names no subsystems; reactions are grouped by the subsystem or pathway that their identifiers have in BiGG, VMH, KEGG or MetaCyc, so a group may be only a fragment of its pathway.

reaction | equation | compartment | EC | gene rule | PMID
R07613: LL-2,6-diaminoheptanedioate:2-oxoglutarate aminotransferase | 2-Oxoglutarate + 26dap-LL <=> H2O + L-Glutamate + thdp | cytosol | - | - | -
R01939: L-2-Aminoadipate:2-oxoglutarate aminotransferase | 2-Oxoglutarate + L-2-Aminoadipate <=> L-Glutamate + 2-Oxoadipate | cytosol | - | - | -
R04467: Acetyl-L,L-diaminopimelate aminotransferase | L-Glutamate + L-2-Acetamido-6-oxopimelate => 2-Oxoglutarate + N-acetyl-LL-2,6-diaminopimelate | cytosol | - | - | -